Lactobacillus silagei JCM 19001 (Tjmoutinho/Lactobacillus): Drug metabolism - cytochrome P450
Organism: Secundilactobacillus silagei JCM 19001
3 reactions and 7 genes.
The model file names no subsystems; reactions are grouped by the subsystem or pathway that their identifiers have in BiGG, VMH, KEGG or MetaCyc, so a group may be only a fragment of its pathway.

1. 4-hydroxy-5-phenyltetrahydro-1,3-oxazin-2-one:NAD+ oxidoreductase (rxn11838_c), EC 1.1.1.1
   NAD + 4-Hydroxy-5-phenyltetrahydro-1,3-oxazin-2-one <-> NADH + H+ + 5-Phenyl-1,3-oxazinane-2,4-dione  (cytosol)
   Genes: 1302250_._3_._peg_._1221 or 1302250_._3_._peg_._1222 or 1302250_._3_._peg_._1223 or 1302250_._3_._peg_._1306 or 1302250_._3_._peg_._1704 or 1302250_._3_._peg_._1933 or 1302250_._3_._peg_._348

2. alcophosphamide:NAD+ oxidoreductase (rxn11809_c), EC 1.1.1.1
   NADH + H+ + Aldophosphamide <-> NAD + Alcophosphamide  (cytosol)
   Genes: 1302250_._3_._peg_._1221 or 1302250_._3_._peg_._1222 or 1302250_._3_._peg_._1223 or 1302250_._3_._peg_._1306 or 1302250_._3_._peg_._1704 or 1302250_._3_._peg_._1933 or 1302250_._3_._peg_._348

3. 2-phenyl-1,3-propanediol monocarbamate:NAD+ oxidoreductase (rxn11834_c), EC 1.1.1.1
   NAD + 2-Phenyl-1,3-propanediol monocarbamate <-> NADH + H+ + 3-Carbamoyl-2-phenylpropionaldehyde  (cytosol)
   Genes: 1302250_._3_._peg_._1221 or 1302250_._3_._peg_._1222 or 1302250_._3_._peg_._1223 or 1302250_._3_._peg_._1306 or 1302250_._3_._peg_._1704 or 1302250_._3_._peg_._1933 or 1302250_._3_._peg_._348